miBC2022_Pumilibacter_muris_CLA_AA_M08-draft (thh32/MiMiC2): L-methionine biosynthesis II (plants)
Organism: an organism or community that the file does not name
20 reactions and 3 genes.

1. L-Cystine L-Cysteine-lyase (deaminating), EC 4.4.1.13, 4.4.1.6, 4.4.1.8
   H2O + L-Cystine ⇌ Pyruvate + NH3 + Thiocysteine  (cytosol)
   Genes: NODE_1_length_542186_cov_348.989008_74991_76196
   KEGG R02408; MetaNetX MNXR96943

2. O3-Acetyl-L-serine acetate-lyase (adding hydrogen sulfide), EC 2.5.1.47
   O-Acetyl-L-serine + H2S2O3 ⇌ H+ + Acetate + S-sulfocysteine  (cytosol)
   Genes: NODE_1_length_542186_cov_348.989008_125890_126813 or NODE_1_length_542186_cov_348.989008_74985_76238
   KEGG R03132; MetaNetX MNXR95415

3. O-Acetyl-L-homoserine succinate-lyase (adding cysteine), EC 2.5.1.48
   O-Acetyl-L-homoserine + L-Cysteine ⇌ H+ + Acetate + Cystathionine  (cytosol)
   Genes: NODE_1_length_542186_cov_348.989008_74985_76238

4. O-Acetylhomoserine succinate-lyase (adding cysteine), EC 2.5.1.48
   Selenocysteine + O-Acetylhomoserine ⇌ H+ + Acetate + Selenocystathionine  (cytosol)
   Genes: NODE_1_length_542186_cov_348.989008_74985_76238

5. Selenocystathionine L-homocysteine-lyase (deaminating), EC 4.4.1.13, 4.4.1.6, 4.4.1.8
   H2O + Selenocystathionine → Pyruvate + NH3 + Selenohomocysteine  (cytosol)
   Genes: NODE_1_length_542186_cov_348.989008_74991_76196
   KEGG R04941; MetaNetX MNXR104316

6. 5-methyltetrahydropteroyltri-L-glutamate:L-selenohomocysteine Se-methyltransferase, EC 2.1.1.14
   5-Methyltetrahydropteroyltri-L-glutamate + Selenohomocysteine ⇌ Tetrahydropteroyltri-L-glutamate + Selenomethionine  (cytosol)

7. O4-succinyl-L-homoserine:L-selenocysteine Se-(3-amino-3-carboxypropyl)transferase, EC 2.5.1.48
   Selenocysteine + O-Succinylhomoserine ⇌ H+ + Succinate + Selenocystathionine  (cytosol)
   Genes: NODE_1_length_542186_cov_348.989008_74985_76238

8. O-Succinyl-L-homoserine succinate-lyase (adding cysteine), EC 2.5.1.48
   H+ + Succinate + Cystathionine ⇌ L-Cysteine + O-Succinyl-L-homoserine  (cytosol)
   Genes: NODE_1_length_542186_cov_348.989008_74985_76238
   KEGG R02508; MetaNetX MNXR107552

9. L-Cysteine hydrogen-sulfide-lyase (deaminating; pyruvate-forming), EC 4.4.1.13, 4.4.1.6, 4.4.1.8
   H2O + L-Cysteine → Pyruvate + H+ + NH3 + H2S  (cytosol)
   Genes: NODE_1_length_542186_cov_348.989008_74991_76196
   KEGG R00782; MetaNetX MNXR96994

10. O4-succinyl-L-homoserine:hydrogen sulfide S-(3-amino-3-carboxypropyl)transferase, EC 2.5.1.48
   H2S + O-Succinyl-L-homoserine ⇌ Succinate + Homocysteine  (cytosol)
   Genes: NODE_1_length_542186_cov_348.989008_74985_76238
   KEGG R01288; MetaNetX MNXR104382

11. O-succinylhomoserine lyase (methanethiol), EC 2.5.1.48
   MTTL + O-Succinyl-L-homoserine ⇌ H+ + L-Methionine + Succinate  (cytosol)
   Genes: NODE_1_length_542186_cov_348.989008_74985_76238

12. O-Succinyl-L-homoserine succinate-lyase (adding cysteine), EC 2.5.1.48
   L-Cysteine + O-Succinyl-L-homoserine ⇌ H+ + Succinate + (2R)-2-azaniumyl-4-{[(2R)-2-azaniumyl-2-carboxylatoethyl]sulfanyl}butanoate  (cytosol)
   Genes: NODE_1_length_542186_cov_348.989008_74985_76238

13. L-cystathionine L-homocysteine-lyase (deaminating; pyruvate-forming), EC 4.4.1.13, 4.4.1.6, 4.4.1.8
   H2O + (2R)-2-azaniumyl-4-{[(2R)-2-azaniumyl-2-carboxylatoethyl]sulfanyl}butanoate → Pyruvate + NH3 + Homocysteine  (cytosol)
   Genes: NODE_1_length_542186_cov_348.989008_74991_76196

14. 5-Methyltetrahydropteroyltri-L-glutamate:L-homocysteine S-methyltransferase, EC 2.1.1.14
   Homocysteine + 5-Methyltetrahydropteroyltri-L-glutamate → L-Methionine + Tetrahydropteroyltri-L-glutamate  (cytosol)
   KEGG R04405; MetaNetX MNXR101555

15. O-Succinyl-L-homoserine succinate-lyase (deaminating; 2-oxobutanoate-forming), EC 2.5.1.48
   H2O + O-Succinyl-L-homoserine → H+ + NH3 + 2-Oxobutyrate + Succinate  (cytosol)
   Genes: NODE_1_length_542186_cov_348.989008_74985_76238
   KEGG R00999; MetaNetX MNXR104384

16. O-phosphorylhomoserine:selenocysteine Se-(3-amino-3-carboxypropyl)transferase, EC 2.5.1.48
   Selenocysteine + O-Phosphorylhomoserine ⇌ H+ + Phosphate + Selenocystathionine  (cytosol)
   Genes: NODE_1_length_542186_cov_348.989008_74985_76238
   KEGG R04944; MetaNetX MNXR109239

17. Cystathionine L-homocysteine-lyase (deaminating), EC 4.4.1.13, 4.4.1.6, 4.4.1.8
   H2O + Cystathionine → Pyruvate + NH3 + Homocysteine  (cytosol)
   Genes: NODE_1_length_542186_cov_348.989008_74991_76196

18. S-Alkyl-L-cysteine alkylthiol-lyase (deaminating), EC 4.4.1.13, 4.4.1.6, 4.4.1.8
   H+ + H2O + S-Alkyl-L-cysteine → Pyruvate + NH3 + Alkyl thiol  (cytosol)
   Genes: NODE_1_length_542186_cov_348.989008_74991_76196
   KEGG R02953; MetaNetX MNXR107849

19. RS-CH2-CH(NH3+)COO- thiol-lyase (deaminating), EC 4.4.1.13, 4.4.1.6, 4.4.1.8
   H+ + H2O + S-Aryl-L-cysteine → Pyruvate + NH3 + RSH  (cytosol)
   Genes: NODE_1_length_542186_cov_348.989008_74991_76196
   KEGG R03528; MetaNetX MNXR108231

20. O-phosphorylhomoserine:selenocysteine Se-(3-amino-3-carboxypropyl)transferase, EC 2.5.1.48
   O-Phospho-L-homoserine + Selenocysteine → Phosphate + Selenocystathionine  (cytosol)
   Genes: NODE_1_length_542186_cov_348.989008_74985_76238

Genes: NODE_1_length_542186_cov_348.989008_74991_76196, NODE_1_length_542186_cov_348.989008_74985_76238, NODE_1_length_542186_cov_348.989008_125890_126813